Glycerophospholipid metabolism in an organism or community that the file does not name
Subsystem of iIS312_20260219_3985 (ranaabarghout/kinGEMs), a genome-scale metabolic model of an organism or community that the file does not name. It holds 22 reactions and 19 genes.
The model file names no subsystems; reactions are grouped by the subsystem or pathway that their identifiers have in BiGG, VMH, KEGG or MetaCyc, so a group may be only a fragment of its pathway.

- 0.01 1 2 Diacylglycerol L major + ATP C10H12N5O13P3 → ADP C10H12N5O10P2 + H+ + 0.01 Phosphatidate in the mitochondria. Diacylglycerol kinase (L. major), encoded by TCDM_03858 or TCDM_06500.
- CTP + H+ + 0.01 Phosphatidate → 0.01 CDP diacylglycerol L major + Diphosphate in the mitochondria. Phosphatidate cytidylyltransferase (L. major), encoded by TCDM_05799 or TCDM_11087.
- 0.01 CDP diacylglycerol L major + 0.01 Phosphatidylglycerol L major → 0.01 Cardiolipin L major + CMP + H+ in the mitochondria. Cardiolipin synthase (L. major), mitochondrial, encoded by TCDM_04741.
- 0.01 CDP diacylglycerol L major + Glycerol 3-phosphate → CMP + H+ + 0.01 Phosphatidylglycerophosphate L major in the mitochondria. CDPdiacylglycerol:sn-glycerol-3-phosphate 3-phosphatidyltransferase, encoded by TCDM_07999.
- H2O + 0.01 Phosphatidylglycerophosphate L major → 0.01 Phosphatidylglycerol L major + Phosphate in the mitochondria. Phosphatidylglycerol phosphate phosphatase A (L. major), mitochondrial, no gene assigned.
- CTP + Ethanolamine phosphate + H+ → CDPethanolamine + Diphosphate in the mitochondria. Ethanolamine-phosphate cytidylyltransferase, encoded by TCDM_04398.
- 0.01 1 2 Diacylglycerol L major + CDPethanolamine → CMP + H+ + 0.01 Phosphatidylethanolamine in the mitochondria. Ethanolaminephosphotransferase (L. major), encoded by TCDM_03477.
- 0.08 Alpha Linoyl CoA n C1839 12 15CoA + 0.08 Gamma Linoyl CoA n C1836 9 12CoA + Glycerol 3-phosphate + 0.29 Linoleoyl CoA n C1829 12CoA + 0.33 Oleoyl CoA n C1819CoA + 0.09 Palmitoyl-CoA (n-C16:0CoA) + 0.1 Stearyl CoA n C180CoA + 0.03 Tetradecanoyl-CoA (n-C14:0CoA) → 0.01 1 Acyl sn glycerol 3 phosphate L major + Coenzyme A in the mitochondria. Glycerol-3-phosphate acyltransferase (L. major), encoded by TCDM_09951.
- 0.01 1 Acyl sn glycerol 3 phosphate L major + 0.08 Alpha Linoyl CoA n C1839 12 15CoA + 0.08 Gamma Linoyl CoA n C1836 9 12CoA + 0.29 Linoleoyl CoA n C1829 12CoA + 0.33 Oleoyl CoA n C1819CoA + 0.09 Palmitoyl-CoA (n-C16:0CoA) + 0.1 Stearyl CoA n C180CoA + 0.03 Tetradecanoyl-CoA (n-C14:0CoA) → Coenzyme A + 0.01 Phosphatidate in the mitochondria. 1-acylglycerol-3-phosphate O-acyltransferase (L. major), encoded by TCDM_10920.
- 0.08 Alpha Linoyl CoA n C1839 12 15CoA + 0.08 Gamma Linoyl CoA n C1836 9 12CoA + Glycerol 3-phosphate + 0.29 Linoleoyl CoA n C1829 12CoA + 0.33 Oleoyl CoA n C1819CoA + 0.09 Palmitoyl-CoA (n-C16:0CoA) + 0.1 Stearyl CoA n C180CoA + 0.03 Tetradecanoyl-CoA (n-C14:0CoA) → 0.01 1 Acyl sn glycerol 3 phosphate L major + Coenzyme A in the cytosol. Glycerol-3-phosphate acyltransferase (L. major), encoded by TCDM_09951.
- 0.01 1 Acyl sn glycerol 3 phosphate L major + 0.08 Alpha Linoyl CoA n C1839 12 15CoA + 0.08 Gamma Linoyl CoA n C1836 9 12CoA + 0.29 Linoleoyl CoA n C1829 12CoA + 0.33 Oleoyl CoA n C1819CoA + 0.09 Palmitoyl-CoA (n-C16:0CoA) + 0.1 Stearyl CoA n C180CoA + 0.03 Tetradecanoyl-CoA (n-C14:0CoA) → Coenzyme A + 0.01 Phosphatidate in the cytosol. 1-acylglycerol-3-phosphate O-acyltransferase (L. major), encoded by TCDM_10920.
- CTP + H+ + 0.01 Phosphatidate → 0.01 CDP diacylglycerol L major + Diphosphate in the cytosol. Phosphatidate cytidylyltransferase (L. major), encoded by TCDM_05799 or TCDM_11087.
- ATP C10H12N5O13P3 + Ethanolamine → ADP C10H12N5O10P2 + Ethanolamine phosphate + H+ in the cytosol. Ethanolamine kinase, encoded by TCDM_08425.
- CTP + Ethanolamine phosphate + H+ → CDPethanolamine + Diphosphate in the cytosol. Ethanolamine-phosphate cytidylyltransferase, encoded by TCDM_04398.
- 0.01 1 2 Diacylglycerol L major + CDPethanolamine → CMP + H+ + 0.01 Phosphatidylethanolamine in the cytosol. Ethanolaminephosphotransferase (L. major), encoded by TCDM_03477.
- H+ + 0.01 Phosphatidylserine L major → CO2 + 0.01 Phosphatidylethanolamine in the mitochondria. Phosphatidylserine decarboxylase (L. major), encoded by TCDM_00004 or TCDM_00016.
- 0.08 Alpha Linoyl CoA n C1839 12 15CoA + Dihydroxyacetone phosphate + 0.08 Gamma Linoyl CoA n C1836 9 12CoA + 0.29 Linoleoyl CoA n C1829 12CoA + 0.33 Oleoyl CoA n C1819CoA + 0.09 Palmitoyl-CoA (n-C16:0CoA) + 0.1 Stearyl CoA n C180CoA + 0.03 Tetradecanoyl-CoA (n-C14:0CoA) → 0.01 Glycerone phosphate L major + Coenzyme A in the peroxisome/glyoxysome. Acyl-CoA:glycerone-phosphate O-acyltransferase, encoded by TCDM_03538.
- ATP C10H12N5O13P3 + Choline → ADP C10H12N5O10P2 + Choline phosphate + H+ in the cytosol. Choline kinase (EC 2.7.1.32), encoded by TCDM_04514.
- 0.01 1 2 Diacylglycerol L major + 0.08 Alpha Linoyl CoA n C1839 12 15CoA + 0.08 Gamma Linoyl CoA n C1836 9 12CoA + 0.29 Linoleoyl CoA n C1829 12CoA + 0.33 Oleoyl CoA n C1819CoA + 0.09 Palmitoyl-CoA (n-C16:0CoA) + 0.1 Stearyl CoA n C180CoA + 0.03 Tetradecanoyl-CoA (n-C14:0CoA) → Coenzyme A + 0.01 Triglyceride L major in the cytosol. Phospholipid:1,2-diacyl-sn-glycerol O-acyltransferase, encoded by TCDM_05768.
- H2O + 0.01 Triglyceride L major → 0.01 1 2 Diacylglycerol L major + 0.08 Alpha linolenic acid 183 + 0.08 Gamma linolenic acid 183 + H+ + 0.09 Hexadecanoate (n-C16:0) + 0.1 Octadecanoate (n-C18:0) + 0.33 Octadecenoate (n-C18:1) + 0.29 Octadecadienoate n C182 + 0.03 Tetradecanoate (n-C14:0) in the cytosol. Lipase, encoded by TCDM_04300 or TCDM_10538.
- 0.01 1 2 Diacylglycerol L major + H2O → 0.08 Alpha linolenic acid 183 + 0.08 Gamma linolenic acid 183 + H+ + 0.09 Hexadecanoate (n-C16:0) + 0.01 Monoacylglycerol L major + 0.1 Octadecanoate (n-C18:0) + 0.33 Octadecenoate (n-C18:1) + 0.29 Octadecadienoate n C182 + 0.03 Tetradecanoate (n-C14:0) in the cytosol. Lipase, encoded by TCDM_04300 or TCDM_10538.
- H2O + 0.01 Monoacylglycerol L major → 0.08 Alpha linolenic acid 183 + 0.08 Gamma linolenic acid 183 + Glycerol + H+ + 0.09 Hexadecanoate (n-C16:0) + 0.1 Octadecanoate (n-C18:0) + 0.33 Octadecenoate (n-C18:1) + 0.29 Octadecadienoate n C182 + 0.03 Tetradecanoate (n-C14:0) in the cytosol. Glycerol-ester acylhydrolase (monoacylglycerol lipase), encoded by TCDM_04835.